Vitamin B6 metabolism in Helicobacter pylori SNT49
Subsystem of AGORA2 Helicobacter pylori SNT49, a genome-scale metabolic model of Helicobacter pylori SNT49, version 2.01. It holds 12 reactions and 13 genes.
Reactions are grouped by the subsystem they have in other AGORA2 strains.

- D-Erythrose 4-phosphate + Water + Nicotinamide adenine dinucleotide <=> 4-Phospho-D-erythronate + 2 proton + Nicotinamide adenine dinucleotide - reduced in the cytoplasm. Erythrose 4-phosphate dehydrogenase (EC 1.2.1.72), encoded by 1055530.4.1355.peg or 1055530.4.958.peg.
- 4-Phospho-D-erythronate + Nicotinamide adenine dinucleotide <=> proton + Nicotinamide adenine dinucleotide - reduced + 2-Oxo-3-hydroxy-4-phosphobutanoate in the cytoplasm. Erythronate 4-phosphate (4per) dehydrogenase (EC 1.1.1.290), encoded by 1055530.4.1049_4.peg or 1055530.4.135_4.peg.
- L-glutamate + 2-Oxo-3-hydroxy-4-phosphobutanoate <=> 2-Oxoglutarate + O-Phospho-4-hydroxy-L-threonine in the cytoplasm. O-Phospho-4-hydroxy-L-threonine:2-oxoglutarate aminotransferase (EC 2.6.1.52), encoded by 1055530.4.766.peg.
- Water + O-Phospho-4-hydroxy-L-threonine => 4-Hydroxy-L-threonine + hydrogenphosphate in the cytoplasm. 4-Hydroxy-L-threonine synthase (EC 4.2.3.1), encoded by WP_001117307.1 or HPSNT_RS00655.
- Nicotinamide adenine dinucleotide + O-Phospho-4-hydroxy-L-threonine <=> 2-Amino-3-oxo-4-phosphonooxybutyrate + proton + Nicotinamide adenine dinucleotide - reduced in the cytoplasm. NAD-dependent threonine 4-phosphate dehydrogenase (EC 1.1.1.262), encoded by 1055530.4.1594_6.peg.
- 2-Amino-3-oxo-4-phosphonooxybutyrate + proton => 3-Amino-2-oxopropyl phosphate + Carbon dioxide in the cytoplasm. 4-hydroxythreonine-4-phosphate dehydrogenase (EC 1.1.1.262), encoded by WP_001074988.1 or HPSNT_RS07720.
- 3-Amino-2-oxopropyl phosphate + 1-deoxy-D-xylulose 5-phosphate => 2 Water + proton + Pyridoxine 5-phosphate + hydrogenphosphate in the cytoplasm. pyridoxine 5-phosphate synthase (EC 2.6.99.2), encoded by 1055530.4.1593.peg.
- Nicotinamide adenine dinucleotide + O-Phospho-4-hydroxy-L-threonine <=> 3-Amino-2-oxopropyl phosphate + Carbon dioxide + Nicotinamide adenine dinucleotide - reduced in the cytoplasm. 4-(phosphonooxy)threonine:NAD oxidoreductase, encoded by HPSNT_RS07720 or WP_001074988.1.
- Glyceraldehyde 3-phosphate + L-glutamine + D-ribulose 5-phosphate(2-) => L-glutamate + 3 Water + proton + hydrogenphosphate + Pyridoxal 5-phosphate in the cytoplasm. Pyridoxine biosynthesis glutamine amidotransferase (EC 2.4.2.-), no gene assigned.
- ATP + Pyridoxamine => ADP + proton + Pyridoxamine 5-phosphate in the cytoplasm. Pyridoxamine Kinase (EC 2.7.1.35), encoded by WP_000261733.1 or HPSNT_RS02100.
- ATP + Pyridoxal => ADP + proton + Pyridoxal 5-phosphate in the cytoplasm. Pyridoxal Kinase (EC 2.7.1.35), encoded by WP_000261733.1 or HPSNT_RS02100.
- ATP + Pyridoxine => ADP + proton + Pyridoxine 5-phosphate in the cytoplasm. Pyridoxine Kinase (EC 2.7.1.35), encoded by WP_000261733.1 or HPSNT_RS02100.